Cardiolipin Biosynthesis CL(18:3(9Z,12Z,15Z)/18:3(9Z,12Z,15Z)/18:3(9Z,12Z,15Z)/20:4(5Z,8Z,11Z,14Z)) (SMP0086515, PW087534)

Organism: Caenorhabditis elegans
Category: Metabolite Pathway / Metabolic

Summary:
Cardiolipin (CL) is an important component of the inner mitochondrial membrane where it constitutes about 20% of the total lipid composition. It is essential for the optimal function of numerous enzymes that are involved in mitochondrial energy metabolism (Wikipedia). Cardiolipin biosynthesis occurs mainly in the mitochondria, but there also exists an alternative synthesis route for CDP-diacylglycerol that takes place in the endoplasmic reticulum. This second route may supplement this pathway. All membrane-localized enzymes are coloured dark green in the image. First, dihydroxyacetone phosphate (or glycerone phosphate) from glycolysis is used by the cytosolic enzyme glycerol-3-phosphate dehydrogenase [NAD(+)] to synthesize sn-glycerol 3-phosphate. Second, the mitochondrial outer membrane enzyme glycerol-3-phosphate acyltransferase esterifies an acyl-group to the sn-1 position of sn-glycerol 3-phosphate to form 1-acyl-sn-glycerol 3-phosphate (lysophosphatidic acid or LPA). Third, the enzyme 1-acyl-sn-glycerol-3-phosphate acyltransferase converts LPA into phosphatidic acid (PA or 1,2-diacyl-sn-glycerol 3-phosphate) by esterifying an acyl-group to the sn-2 position of the glycerol backbone. PA is then transferred to the inner mitochondrial membrane to continue cardiolipin synthesis. Fourth, magnesium-dependent phosphatidate cytidylyltransferase catalyzes the conversion of PA into CDP-diacylglycerol. Fifth, CDP-diacylglycerol--glycerol-3-phosphate 3-phosphatidyltransferase synthesizes phosphatidylglycerophosphate (PGP). Sixth, phosphatidylglycerophosphatase and protein-tyrosine phosphatase dephosphorylates PGP to form phosphatidylglycerol (PG). Last, cardiolipin synthase catalyzes the synthesis of cardiolipin by transferring a phosphatidyl group from a second CDP-diacylglycerol to PG.

Proteins:
Probable glycerol-3-phosphate dehydrogenase 2 (gpdh-2, P34517); Probable cardiolipin synthase (CMP-forming) (crls-1, O01916); Uncharacterized protein (F13D11.3, Q19388); CDP-diacylglycerol--glycerol-3-phosphate 3-phosphatidyltransferase (pgs-1, Q9BL79); Phosphatidate cytidylyltransferase (cdgs-1, P53439); Putative 1-acyl-sn-glycerol-3-phosphate acyltransferase acl-1 (acl-1, Q93841); Probable glycerol-3-phosphate acyltransferase, mitochondrial (acl-6, Q22949)

Metabolites:
CDP-DG(18:3(9Z,12Z,15Z)/18:3(9Z,12Z,15Z)); CDP-DG(18:3(9Z,12Z,15Z)/20:4(5Z,8Z,11Z,14Z)); CL(18:3(9Z,12Z,15Z)/18:3(9Z,12Z,15Z)/18:3(9Z,12Z,15Z)/20:4(5Z,8Z,11Z,14Z)); Coenzyme A; Cytidine monophosphate; Cytidine triphosphate; Dihydroxyacetone phosphate; Glycerol 3-phosphate; Hydrogen Ion; LPA(18:3(9Z,12Z,15Z)/0:0); NAD; NADH; PA(18:3(9Z,12Z,15Z)/18:3(9Z,12Z,15Z)); PG(18:3(9Z,12Z,15Z)/18:3(9Z,12Z,15Z)); PGP(18:3(9Z,12Z,15Z)/18:3(9Z,12Z,15Z)); Phosphate; Pyrophosphate; Water; alpha-Linolenoyl-CoA

Reactions and transport:
1. NADH + Dihydroxyacetone phosphate + Hydrogen Ion => NAD + Glycerol 3-phosphate; enzyme: Glycerol-3-phosphate dehydrogenase [NAD(+)], cytoplasmic (gpdh-2)
2. alpha-Linolenoyl-CoA + Glycerol 3-phosphate => Coenzyme A + LPA(18:3(9Z,12Z,15Z)/0:0); enzyme: Probable glycerol-3-phosphate acyltransferase, mitochondrial (acl-6)
3. alpha-Linolenoyl-CoA + LPA(18:3(9Z,12Z,15Z)/0:0) => Coenzyme A + PA(18:3(9Z,12Z,15Z)/18:3(9Z,12Z,15Z)); enzyme: Putative 1-acyl-sn-glycerol-3-phosphate acyltransferase acl-1 (acl-1)
4. Transport: PA(18:3(9Z,12Z,15Z)/18:3(9Z,12Z,15Z)) [Mitochondrial Outer Membrane] => PA(18:3(9Z,12Z,15Z)/18:3(9Z,12Z,15Z)) [Mitochondrial Inner Membrane]
5. Cytidine triphosphate + PA(18:3(9Z,12Z,15Z)/18:3(9Z,12Z,15Z)) => CDP-DG(18:3(9Z,12Z,15Z)/18:3(9Z,12Z,15Z)) + Pyrophosphate; enzyme: Phosphatidate cytidylyltransferase (cdgs-1); EC 2.7.7.41
6. CDP-DG(18:3(9Z,12Z,15Z)/18:3(9Z,12Z,15Z)) + Glycerol 3-phosphate => Cytidine monophosphate + PGP(18:3(9Z,12Z,15Z)/18:3(9Z,12Z,15Z)); enzyme: CDP-diacylglycerol--glycerol-3-phosphate 3-phosphatidyltransferase (pgs-1); EC 2.7.8.5
7. Water + PGP(18:3(9Z,12Z,15Z)/18:3(9Z,12Z,15Z)) => PG(18:3(9Z,12Z,15Z)/18:3(9Z,12Z,15Z)) + Phosphate; enzyme: Uncharacterized protein (F13D11.3)
8. CDP-DG(18:3(9Z,12Z,15Z)/20:4(5Z,8Z,11Z,14Z)) + PG(18:3(9Z,12Z,15Z)/18:3(9Z,12Z,15Z)) => Cytidine monophosphate + CL(18:3(9Z,12Z,15Z)/18:3(9Z,12Z,15Z)/18:3(9Z,12Z,15Z)/20:4(5Z,8Z,11Z,14Z)); enzyme: Probable cardiolipin synthase (CMP-forming) (crls-1)

Linked pathways:
Glycolysis via Dihydroxyacetone phosphate

References:
PMID 22409430, PMID 28978773, PMID 26121959, PMID 7906398, PMID 9851916, PMID 24449268